Carbapenem biosynthesis - Klebsiella michiganensis M1
KEGG pathway kom00332
Organism: Klebsiella michiganensis M1 (Prokaryotes > Bacteria > Enterobacteria > Klebsiella)
Genes are placed on KEGG's reference pathway by orthology. The organism may not use every step.
Class: Metabolism > Biosynthesis of other secondary metabolites

Reactions
  L-Glutamate => L-Glutamyl 5-phosphate. ATP + L-Glutamate <=> ADP + L-Glutamyl 5-phosphate (R00239, EC 2.7.2.11). Catalysed by glutamate 5-kinase: HR38_10820.
  L-Glutamyl 5-phosphate => L-Glutamate 5-semialdehyde. L-Glutamate 5-semialdehyde + Orthophosphate + NADP+ <=> L-Glutamyl 5-phosphate + NADPH + H+ (R03313, EC 1.2.1.41). Catalysed by glutamate-5-semialdehyde dehydrogenase: HR38_10815.
